Lactobacillus dextrinicus DSM 20335 (Tjmoutinho/Lactobacillus), a genome-scale metabolic model of Lapidilactobacillus dextrinicus DSM 20335: subsystems with one or two reactions
The model file names no subsystems; reactions are grouped by the subsystem or pathway that their identifiers have in BiGG, VMH, KEGG or MetaCyc, so a group may be only a fragment of its pathway.

- ATP + D-fructose-6-phosphate <=> ADP + H+ + D-fructose-1,6-bisphosphate in the cytosol. ATP:D-fructose-6-phosphate 1-phosphotransferase (EC 2.7.1.11), encoded by 1423738_._3_._peg_._1352 or 1423738_._3_._peg_._698.
- D-fructose-1,6-bisphosphate <=> Glycerone-phosphate + Glyceraldehyde3-phosphate in the cytosol. D-fructose-1,6-bisphosphate D-glyceraldehyde-3-phosphate-lyase (glycerone-phosphate-forming) (EC 4.1.2.13), encoded by 1423738_._3_._peg_._1654.
Subsystem: Methane metabolism

- H2O + PPi => 2 Phosphate + H+ in the cytosol. diphosphate phosphohydrolase (EC 3.6.1.1), encoded by 1423738_._3_._peg_._1415.
Subsystem: (aminomethyl)phosphonate degradation

- H2O + NAD + D-Erythrose4-phosphate => NADH + 2 H+ + 4-Phosphoerythronate in the cytosol. D-erythrose 4-phosphate:NAD+ oxidoreductase (EC 1.2.1.72), encoded by 1423738_._3_._peg_._1296.
- L-Glutamine + Glyceraldehyde3-phosphate + D-Ribulose5-phosphate => 3 H2O + Phosphate + Pyridoxal phosphate + L-Glutamate + H+ in the cytosol. Pyridoxal 5-phosphate synthase, no gene assigned.
Subsystem: Vitamin B6 metabolism

- H2O + N-Acetyl-beta-alanine <=> Acetate + beta-Alanine in the cytosol. N-Acetyl-beta-alanine amidohydrolase (EC 3.5.1.21), encoded by 1423738_._3_._peg_._852.
Subsystem: beta-Alanine metabolism

- CTP + Ciliatine <=> PPi + H+ + CMPciliatine in the cytosol. CTP:ethanolamine-phosphate cytidylyltransferase (EC 2.7.7.14), encoded by 1423738_._3_._peg_._1231.
Subsystem: Phosphonate and phosphinate metabolism

- D-Mucic acid => H2O + 5-Dehydro-4-deoxy-D-glucarate in the cytosol. galactarate hydro-lyase (5-dehydro-4-deoxy-D-glucarate-forming) (EC 4.2.1.42), encoded by 1423738_._3_._peg_._1214 or 1423738_._3_._peg_._950.
- Phosphate + H+ + GDP-L-galactose <=> GDP + L-Galactose 1-phosphate in the cytosol. rxn07493 (EC 2.7.7.-, 2.7.7.69), encoded by 1423738_._3_._peg_._1372.
Subsystem: Ascorbate and aldarate metabolism

- H2O + Inositol 1-phosphate => Phosphate + L-Inositol in the cytosol. 1D-myo-Inositol 1-phosphate phosphohydrolase (EC 3.1.3.25), encoded by 1423738_._3_._peg_._919.
- H2O + Inositol 4-phosphate => Phosphate + L-Inositol in the cytosol. 1D-myo-Inositol 4-phosphate phosphohydrolase (EC 3.1.3.25), encoded by 1423738_._3_._peg_._919.
Subsystem: Inositol phosphate metabolism

- H2O + NAD + beta-Alanopine <=> NADH + Pyruvate + H+ + beta-Alanine in the cytosol. N-(D-1-carboxyethyl)-beta-alanine:NAD+ oxidoreductase (beta-alanine-forming) (EC 1.5.1.26), encoded by 1423738_._3_._peg_._1187 or 1423738_._3_._peg_._1374.
Subsystem: pyruvate fermentation to opines

- NAD + CoA + Acetaldehyde <=> NADH + Acetyl-CoA + H+ in the cytosol. acetaldehyde:NAD+ oxidoreductase (CoA-acetylating) (EC 1.2.1.10), encoded by 1423738_._3_._peg_._1276.
Subsystem: Phenylalanine metabolism

- 2 Acetyl-CoA <=> CoA + Acetoacetyl-CoA in the cytosol. Acetyl-CoA:acetyl-CoA C-acetyltransferase (EC 2.3.1.9), encoded by 1423738_._3_._peg_._805 or 1423738_._3_._peg_._805.
- NAD + 1-Alcohol <=> NADH + H+ + RCHO in the cytosol. primary_alcohol:NAD+ oxidoreductase (EC 1.1.1.1, 1.1.1.71), encoded by 1423738_._3_._peg_._1276 or 1423738_._3_._peg_._88.
Subsystem: Fatty Acid Degradation

- S-Adenosyl-L-methionine + Cycloartenol <=> S-Adenosyl-homocysteine + H+ + 24-Methylenecycloartanol in the cytosol. rxn07312 (EC 2.1.1.41), encoded by 1423738_._3_._peg_._1373.
- S-Adenosyl-L-methionine + Zymosterol <=> S-Adenosyl-homocysteine + H+ + Fecosterol in the cytosol. S-Adenosyl-L-methionine:zymosterol C-methyltransferase (EC 2.1.1.41), encoded by 1423738_._3_._peg_._1373.
Subsystem: Steroid biosynthesis

- 2 Sucrose <=> D-Glucose + 1F-beta-D-Fructosylsucrose in the cytosol. sucrose:sucrose 1'-beta-D-fructosyltransferase (EC 2.4.1.99), encoded by 1423738_._3_._peg_._850.
Subsystem: fructan biosynthesis

- Glycerol [cytosol] <=> Glycerol [extracellular]. glycerol transport in/out via diffusion reversible, encoded by 1423738_._3_._peg_._888.
Subsystem: glycerol degradation I

- ATP + Dephospho-CoA <=> Adenine + 2'-(5''-triphosphoribosyl)-3'-dephospho-CoA in the cytosol. ATP:3'-dephospho-CoA 5-triphosphoribosyltransferase (EC 2.4.2.52, 2.7.8.25), encoded by 1423738_._3_._peg_._579.
Subsystem: citrate lyase activation

- L-Arginine + Glyceraldehyde3-phosphate <=> Phosphate + H+ + L-N2-(2-Carboxyethyl)arginine in the cytosol. rxn03762 (EC 2.5.1.66), encoded by 1423738_._3_._peg_._484 or 1423738_._3_._peg_._569.
Subsystem: Clavulanic acid biosynthesis

- ATP + Riboflavin <=> ADP + FMN + H+ in the cytosol. ATP:riboflavin 5'-phosphotransferase (EC 2.7.1.26), encoded by 1423738_._3_._peg_._1550 and 1423738_._3_._peg_._1550.
- ATP + FMN => PPi + FAD in the cytosol. ATP:FMN adenylyltransferase (EC 2.7.7.2), encoded by 1423738_._3_._peg_._1550 and 1423738_._3_._peg_._1550.
Subsystem: Riboflavin metabolism

- Sedoheptulose 1,7-bisphosphate <=> Glycerone-phosphate + D-Erythrose4-phosphate in the cytosol. Sedoheptulose 1,7-bisphosphate D-glyceraldehyde-3-phosphate-lyase (EC 4.1.2.-, 4.1.2.13), encoded by 1423738_._3_._peg_._1654.
- Phosphate + D-fructose-6-phosphate => H2O + Acetylphosphate + D-Erythrose4-phosphate in the cytosol. D-fructose-6-phosphate D-erythrose-4-phosphate-lyase (adding phosphate; acetyl-phosphate-forming) (EC 4.1.2.22), encoded by 1423738_._3_._peg_._1074.
Subsystem: Carbon fixation in photosynthetic organisms

- H2O + Acetyl-CoA + Acetoacetyl-CoA => CoA + H+ + HMG-CoA in the cytosol. acetyl-CoA:acetoacetyl-CoA C-acetyltransferase (thioester-hydrolysing, carboxymethyl-forming) (EC 2.3.3.10, 4.1.3.5), encoded by 1423738_._3_._peg_._803.
Subsystem: Synthesis and degradation of ketone bodies

- 2 GSH + 15(S)-HPETE <=> H2O + Oxidized glutathione + 15(S)-HETE in the cytosol. Glutathione: 15-HPETE oxidoreductase (EC 1.11.1.9), encoded by 1423738_._3_._peg_._1058.
- 2 GSH + 5(S)-HPETE <=> H2O + Oxidized glutathione + 5-HETE in the cytosol. Glutathione: 5-HPETE oxidoreductase (EC 1.11.1.9), encoded by 1423738_._3_._peg_._1058.
Subsystem: Arachidonic acid metabolism

- CMP + 2 H+ + Plasmenylethanolamine <=> CDPethanolamine + 1-Alkenyl-2-acylglycerol in the cytosol. rxn07261 (EC 2.7.8.1), encoded by 1423738_._3_._peg_._1156.
- CDPethanolamine + 1-Alkyl-2-acylglycerol <=> CMP + 2 H+ + 1-Alkyl-2-acylglycerophosphoethanolamine in the cytosol. CDPethanolamine:1-alkyl-2-acylglycerol ethanolaminephosphotransferase (EC 2.7.8.1), encoded by 1423738_._3_._peg_._1156.
Subsystem: Ether lipid metabolism

- UDP-galactose + Undecaprenylphosphate <=> UMP + alpha-D-Galactosyl-diphosphoundecaprenol in the cytosol. UDP galactose:undecaprenyl-phosphate galactose phosphotransferase (EC 2.7.8.6), encoded by 1423738_._3_._peg_._1218.
Subsystem: succinoglycan biosynthesis

- 2 H+ + 2 O2- => O2 + H2O2 in the cytosol. Superoxide:superoxide oxidoreductase (EC 1.15.1.1), encoded by 1423738_._3_._peg_._1588.
Subsystem: superoxide radicals degradation

- H2O + GTP => Formate + H+ + 7,8-Dihydroneopterin 3'-triphosphate in the cytosol. GTP 7,8-8,9-dihydrolase (EC 3.5.4.16), encoded by 1423738_._3_._peg_._930.
- 1-4-Dihydroxy-2-naphthoate + Farnesylfarnesylgeraniol => CO2 + PPi + 2-Demethylmenaquinol 8 in the cytosol. 1,4-dihydroxy-2-naphthoate octaprenyltransferase (EC 2.5.1.74), no gene assigned.
Subsystem: superpathway of chorismate metabolism

- 2-Oxo-6-aminocaproate => H2O + H+ + delta1-Piperideine-2-carboxylate in the cytosol. 6-Amino-2-oxohexanoate cyclation, no gene assigned.
- H2O + NADP + Lysopine <=> NADPH + Pyruvate + L-Lysine + H+ in the cytosol. N2-(D-1-carboxylethyl)-L-lysine:NADP+ oxidoreductase (L-lysine-forming) (EC 1.5.1.16), encoded by 1423738_._3_._peg_._853.
Subsystem: Lysine degradation

- ACTN <=> (S)-Acetoin in the cytosol. (R)-Acetoin racemase (EC 5.1.2.4), encoded by 1423738_._3_._peg_._1073.
- ATP + CoA + Acetoacetate => PPi + AMP + H+ + Acetoacetyl-CoA in the cytosol. Acetoacetate:CoA ligase (AMP-forming) (EC 6.2.1.16), encoded by 1423738_._3_._peg_._539.
Subsystem: Butanoate metabolism

- Isopentenyldiphosphate + Farnesyldiphosphate => PPi + H+ + trans,trans,cis-Geranylgeranyl diphosphate in the cytosol. Farnesyl diphosphate:Isopentenyl diphosphate farnesyl cistransferase (EC 2.5.1.-), encoded by 1423738_._3_._peg_._1562.
Subsystem: rubber biosynthesis

- H2O + NADP + Nitrite <=> NADPH + H+ + Nitrate in the cytosol. nitrite:NADP+ oxidoreductase (EC 1.7.1.2, 1.7.1.3), encoded by 1423738_._3_._peg_._706.
Subsystem: Nitrogen metabolism

- DMAPP + Leachianone G <=> PPi + H+ + Sophoraflavanone G in the cytosol. dimethylallyl-diphosphate:leachianone-G 2''-dimethylallyltransferase (EC 2.5.1.71), encoded by 1423738_._3_._peg_._985.
Subsystem: sophoraflavanone G biosynthesis

- NAD + (2-Naphthyl)methanol <=> NADH + H+ + 2-Naphthaldehyde in the cytosol. (2-naphthyl)methanol:NAD+ oxidoreductase (EC 1.1.1.1), encoded by 1423738_._3_._peg_._1276 or 1423738_._3_._peg_._88.
- NAD + 1-Naphthalenemethanol <=> NADH + H+ + 1-Naphthaldehyde in the cytosol. 1-hydroxymethylnaphthalene:NAD+ oxidoreductase (EC 1.1.1.1), encoded by 1423738_._3_._peg_._1276 or 1423738_._3_._peg_._88.
Subsystem: Naphthalene degradation

- NAD + 6-Phospho-D-gluconate <=> NADH + CO2 + D-Ribulose5-phosphate in the cytosol. rxn11040 (EC 1.1.1.343, 1.1.1.44), encoded by 1423738_._3_._peg_._1225 or 1423738_._3_._peg_._675.
Subsystem: heterolactic fermentation

- ADP [cytosol] + Phosphate [cytosol] + 4 H+ [extracellular] <=> H2O [cytosol] + ATP [cytosol] + 3 H+ [cytosol]. F(1)-ATPase (EC 3.6.3.14, 7.1.2.2), encoded by 1423738_._3_._peg_._571 and 1423738_._3_._peg_._572 and 1423738_._3_._peg_._573 and 1423738_._3_._peg_._574.
Subsystem: ATP biosynthesis

- L-Alanine <=> D-Alanine in the cytosol. alanine racemase (EC 5.1.1.1), encoded by 1423738_._3_._peg_._477 or 1423738_._3_._peg_._13.
- ATP + 2 D-Alanine => ADP + Phosphate + H+ + Ala-Ala in the cytosol. D-AlanineD-Alanine ligase (ADP-forming) (EC 6.3.2.4), no gene assigned.
Subsystem: D-Alanine metabolism

- ATP + CoA + Palmitate => PPi + AMP + H+ + Palmitoyl-CoA in the cytosol. Palmitate:CoA ligase (AMP-forming) (EC 6.2.1.3), encoded by 1423738_._3_._peg_._539.
- CoA + CO2 + Acetoacetyl-ACP => Acetyl-CoA + Malonyl-acyl-carrierprotein- in the cytosol. FabH (EC 2.3.1.180), no gene assigned.
Subsystem: Fatty acid biosynthesis

- CTP + KDO => PPi + H+ + CMP-KDO in the cytosol. CTP:3-deoxy-D-manno-octulosonate cytidylyltransferase (EC 2.7.7.38), encoded by 1423738_._3_._peg_._1561.
Subsystem: Lipopolysaccharide biosynthesis

- D-Lactate + Ubiquinone-8 => Pyruvate + Ubiquinol-8 in the cytosol. D-lactate dehydrogenase (EC 1.1.-.-, 1.1.2.4, 1.1.5.-), encoded by 1423738_._3_._peg_._802.
Subsystem: superpathway of methylglyoxal degradation

- NADH + H+ + Ubiquinone-8 => NAD + Ubiquinol-8 in the cytosol. dihydronicotinamide adenine dinucleotide-coenzyme Q reductase (EC 1.6.5.2, 1.6.5.3, 1.6.5.9), encoded by 1423738_._3_._peg_._847.
Subsystem: aerobic respiration I (cytochrome c)

- H2O + 2'-Hydroxybiphenyl-2-sulfinate <=> Sulfite + 2-Biphenylol in the cytosol. 2'-hydroxybiphenyl-2-sulfinate sulfohydrolase (EC 3.13.1.3), encoded by 1423738_._3_._peg_._1123 or 1423738_._3_._peg_._151.
Subsystem: dibenzothiophene desulfurization

- H2O + 3-Ketolactose <=> beta-D-Glucose + 3-Keto-beta-D-galactose in the cytosol. 3-Ketolactose galactohydrolase (EC 3.2.1.23), encoded by 1423738_._3_._peg_._1084.
Subsystem: lactose degradation II

- Violaxanthin <=> Neoxanthin in the cytosol. violaxanthin-neoxanthin isomerase (epoxide-opening) (EC 5.3.99.9), encoded by 1423738_._3_._peg_._1193 or 1423738_._3_._peg_._1578.
- 9'-cis-Neoxanthin <=> 9-cis-Violaxanthin in the cytosol. violaxanthin-neoxanthin isomerase (epoxide-opening) (EC 5.3.99.9), encoded by 1423738_._3_._peg_._1193 or 1423738_._3_._peg_._1578.
Subsystem: Carotenoid biosynthesis

- (Z)-Phenylacetaldehyde oxime <=> H2O + Benzyl cyanide in the cytosol. (Z)-phenylacetaldehyde-oxime hydro-lyase (EC 4.99.1.7), encoded by 1423738_._3_._peg_._477.
Subsystem: Cyanoamino acid metabolism

- NADH + H+ + Chloral hydrate <=> H2O + NAD + Trichloroethanol in the cytosol. Trichloroethanol:NAD+ oxidoreductase (EC 1.1.1.1), encoded by 1423738_._3_._peg_._1276 or 1423738_._3_._peg_._88.
Subsystem: Metabolism of xenobiotics by cytochrome P450

- CMP-N-acetylneuraminate + GM3 <=> CMP + H+ + GD3 in the cytosol. CMP-N-acetylneuraminate:alpha-N-acetylneuraminyl-2,3-beta-D-galactoside alpha-2,8-N-acetylneuraminyltransferase (EC 2.4.99.8), encoded by 1423738_._3_._peg_._999.
- H2O + GM1 <=> Galactose + GM2 in the cytosol. D-Galactosyl-N-acetyl-D-galactosaminyl-(N-acetylneuraminyl)-D- galactosyl-D-glucosylceramide galactohydrolase (EC 3.2.1.23), encoded by 1423738_._3_._peg_._1084.
Subsystem: Glycosphingolipid biosynthesis - ganglio series

- ATP + CoA + ocdca => PPi + AMP + H+ + strcoa in the cytosol. acyl-coenzyme A ligase (EC 6.2.1.3), encoded by 1423738_._3_._peg_._539.
- ATP + CoA + Myristic acid => PPi + AMP + H+ + Myristoyl-CoA in the cytosol. acyl-coenzyme A ligase (EC 6.2.1.3), encoded by 1423738_._3_._peg_._539.
Subsystem: long-chain fatty acid activation

- Farnesyldiphosphate <=> PPi + H+ + alpha-Farnesene in the cytosol. (2E,6E)-farnesyl-diphosphate lyase [(3E,6E)-alpha-farnesene-forming] (EC 4.2.3.46), encoded by 1423738_._3_._peg_._1487.
Subsystem: Sesquiterpenoid and triterpenoid biosynthesis

- H2O + Biuret <=> NH3 + Allophanate in the cytosol. biuret amidohydrolase (EC 3.5.1.84), encoded by 1423738_._3_._peg_._1763 or 1423738_._3_._peg_._921.
Subsystem: Atrazine degradation

- PRPP + 5-FU <=> PPi + 5-Fluorouridine monophosphate in the cytosol. 5-fluorouridine monophosphate:diphosphate phospho-alpha-D-ribosyl-transferase (EC 2.4.2.10), encoded by 1423738_._3_._peg_._880.
- H2O + H+ + 5'-Deoxy-5-fluorocytidine <=> NH3 + Doxifluridine in the cytosol. 5'-deoxy-5-fluorocytidine aminohydrolase (EC 3.5.4.5), encoded by 1423738_._3_._peg_._996.
Subsystem: Drug metabolism - other enzymes

- CO2 + 2-Oxobutyrate <=> H+ + Methyloxaloacetate in the cytosol. methyloxaloacetate carboxy-lyase (2-oxobutanoate-forming) (EC 4.1.1.3), encoded by 1423738_._3_._peg_._1460.
Subsystem: C5-Branched dibasic acid metabolism

- O2 + 2 p-hydroxyphenylpyruvate <=> 2 CO2 + 2 4-Hydroxyphenylacetate in the cytosol. 4-Hydroxyphenylpyruvate:oxygen oxidoreductase (decarboxylating) (EC 1.2.3.13), encoded by 1423738_._3_._peg_._1580 or 1423738_._3_._peg_._459.
- NAD + 3,4-Dihydroxyphenylethyleneglycol <=> NADH + H+ + 3,4-Dihydroxymandelaldehyde in the cytosol. 3,4-Dihydroxyphenylethyleneglycol:NAD+ oxidoreductase (EC 1.1.1.1), encoded by 1423738_._3_._peg_._1276 or 1423738_._3_._peg_._88.
Subsystem: Tyrosine metabolism

- ATP + Sedoheptulose7-phosphate <=> ADP + H+ + Sedoheptulose 1,7-bisphosphate in the cytosol. ATP:Sedoheptulose 7-phosphate 1-phosphotransferase (EC 2.7.1.11), encoded by 1423738_._3_._peg_._1352 or 1423738_._3_._peg_._698.
Subsystem: sedoheptulose bisphosphate bypass

- NADP + D-glucose-6-phosphate <=> NADPH + H+ + 6-phospho-D-glucono-1-5-lactone in the cytosol. D-glucose-6-phosphate:NADP+ 1-oxidoreductase (EC 1.1.1.363, 1.1.1.49), encoded by 1423738_._3_._peg_._1275.
Subsystem: pentose phosphate pathway (oxidative branch) I

- 3 S-Adenosyl-L-methionine <=> 4 H+ + 3 5-Methylthioadenosine + Nicotianamine in the cytosol. S-adenosyl-L-methionine:S-adenosyl-L-methionine 3-amino-3-carboxypropyltransferase (EC 2.5.1.43), encoded by 1423738_._3_._peg_._1220.
Subsystem: 2'-deoxymugineic acid phytosiderophore biosynthesis

- D-Arabinonate <=> H2O + 2-Dehydro-3-deoxy-D-xylonate in the cytosol. D-Arabinonate hydro-lyase (EC 4.2.1.5), encoded by 1423738_._3_._peg_._1420.
Subsystem: superpathway of pentose and pentitol degradation

- NAD + CoA + 3MOP => NADH + CO2 + 2-Methylbutyryl-CoA in the cytosol. (S)-3-methyl-2-oxopentanoate:NAD+ 2-oxidoreductase (CoA-methylbutanoylating) (EC 1.2.1.-, 1.2.1.25), no gene assigned.
Subsystem: L-isoleucine degradation I

- H2O + NAD + CO2 + Quinol => NADH + O2 + 2 H+ + 4-Hydroxybenzoate in the cytosol. 4-hydroxybenzoate,NADH:oxygen oxidoreductase (1-hydroxylating, decarboxylating) (EC 1.14.13.64), no gene assigned.
Subsystem: Benzoate degradation

- NAD + CoA + 4MOP => NADH + CO2 + Isovaleryl-CoA in the cytosol. 4-methyl-2-oxopentanoate:NAD+ oxidoreductase (CoA-mehtylpropanoylating) (EC 1.2.1.25), no gene assigned.
Subsystem: L-leucine degradation I

- S-Adenosyl-homocysteine + H+ + BET => S-Adenosyl-L-methionine + Dimethylglycine in the cytosol. S-adenosyl-L-methionine:N,N-dimethylglycine N-methyltransferase (EC 2.1.1.-, 2.1.1.157, 2.1.1.161), no gene assigned.
- S-Adenosyl-homocysteine + H+ + Dimethylglycine => S-Adenosyl-L-methionine + Sarcosine in the cytosol. S-adenosyl-L-methionine:sarcosine N-methyltransferase (EC 2.1.1.-, 2.1.1.156, 2.1.1.157), no gene assigned.
Subsystem: glycine betaine biosynthesis IV (from glycine)

- UDP-N-acetylglucosamine + Undecaprenylphosphate => UMP + Undecaprenyl diphospho N-acetyl-glucosamine in the cytosol. UDP-N-acetyl-D-glucosamine:undecaprenyl-phosphate N-acetyl-D-glucosamine phosphotransferase (EC 2.7.8.33), no gene assigned.
Subsystem: enterobacterial common antigen biosynthesis

- ATP + ocdca + ACP => PPi + AMP + 2 H+ + Octadecanoyl-ACP in the cytosol. stearate-[acyl-carrier-protein] ligase (EC 6.2.1.20), no gene assigned.
Subsystem: heptadecane biosynthesis

- UDP-N-acetyl-D-mannosamine + Undecaprenyl diphospho N-acetyl-glucosamine => UDP + N-Acetyl-beta-D-mannosaminyl-1,4-N-acetyl-D- glucosaminyldiphosphoundecaprenol in the cytosol. UDP-N-acetyl-D-mannosamine:N-acetyl-beta-D-glucosaminyldiphosphoundecaprenol beta-1,4-N-acetylmannosaminyltransferase (EC 2.4.1.187), no gene assigned.
Subsystem: poly(ribitol phosphate) wall teichoic acid biosynthesis I (B. subtilis)